Path2Models BMID000000141042: Aminobenzoate degradation
Organism: Pseudomonas fluorescens F113
16 reactions and 29 genes.
The model assigns no subsystems; reactions are grouped by the KEGG pathway of their KEGG reaction, so a group may be only a fragment of its pathway. Arrows are two-way because the pipeline did not curate directions.

1. (S)-3-Hydroxybutanoyl-CoA hydro-lyase (MNXR1863_i), EC 4.2.1.-, 4.2.1.116, 4.2.1.17, 4.2.1.55
   H2O + crotonoyl-CoA(4-) <=> (S)-3-hydroxybutanoyl-CoA(4-)  (intracellular)
   Genes: PSF113_2640 or PSF113_2853 or PSF113_3988 or PSF113_4096 or PSF113_4100 or MetaCyc_GJXA_1415_MONOMER or MetaCyc_GJXA_2660_MONOMER or MetaCyc_GJXA_2679_MONOMER or MetaCyc_GJXA_2875_MONOMER or MetaCyc_GJXA_3395_MONOMER or MetaCyc_GJXA_3433_MONOMER or MetaCyc_GJXA_4123_MONOMER

2. 4-Nitrophenyl phosphate phosphohydrolase (MNXR6332_i), EC 3.1.3.1, 3.1.3.2, 3.1.3.41
   H2O + 4-nitrophenyl phosphate <=> H(+) + 4-nitrophenolate + phosphate  (intracellular)
   Genes: PSF113_0500 or PSF113_0888

3. Acylamide aminohydrolase (MNXR9831_i), EC 3.5.1.13, 3.5.1.4, 3.5.5.1
   H2O + benzamide <=> NH4(+) + benzoate  (intracellular)
   Genes: PSF113_2053 or PSF113_2867 or PSF113_3079 or PSF113_3825

4. Benzaldehyde:NAD+ oxidoreductase (MNXR988_i), EC 1.17.1.4, 1.2.1.21, 1.2.1.24, 1.2.1.28, 1.2.1.29, 1.2.1.3, 1.2.1.36, 1.2.1.39, 1.2.1.5, 1.2.1.64, 1.5.1.12
   H2O + benzaldehyde + NAD(+) <=> 2 H(+) + NADH(2-) + benzoate  (intracellular)
   Genes: PSF113_2958

5. benzaldehyde:NADP+ oxidoreductase (MNXR6971_i), EC 1.2.1.28, 1.2.1.5, 1.2.1.7
   H2O + benzaldehyde + NADP(+) <=> 2 H(+) + benzoate + NADPH  (intracellular)
   Genes: PSF113_2958

6. benzoate,NADPH:oxygen oxidoreductase (4-hydroxylating) (MNXR7583_i), EC 1.14.13.12
   H(+) + benzoate + dioxygen + NADPH <=> 4-hydroxybenzoate + H2O + NADP(+)  (intracellular)
   Genes: MetaCyc_GJXA_1279_MONOMER

7. 4-hydroxybenzaldehyde:NAD+ oxidoreductase (MNXR5337_i), EC 1.17.1.4, 1.2.1.28, 1.2.1.64, 1.2.1.67
   H2O + 4-hydroxybenzaldehyde + NAD(+) <=> 2 H(+) + NADH(2-) + 4-hydroxybenzoate  (intracellular)
   Genes: PSF113_2958

8. 4-Hydroxybenzoate:CoA ligase (AMP-forming) (MNXR8588_i), EC 6.2.1.27
   diphosphate(3-) + AMP + 4-hydroxybenzoyl-CoA(4-) <=> CoA + 4-hydroxybenzoate + ATP  (intracellular)
   Genes: PSF113_4614

9. 4-Hydroxybenzaldehyde:NADP+ oxidoreductase (MNXR10055_i), EC 1.2.1.-, 1.2.1.64, 1.2.1.7
   H2O + NADP(+) + 4-hydroxybenzaldehyde <=> 2 H(+) + 4-hydroxybenzoate + NADPH  (intracellular)
   Genes: PSF113_2958

10. vanillate:oxygen oxidoreductase (demethylating) (MNXR5340_i), EC 1.14.13.82
   H2O + 3,4-dihydroxybenzoate + formaldehyde + NAD(+) <=> H(+) + NADH(2-) + dioxygen + vanillate  (intracellular)
   Genes: PSF113_2571 or PSF113_2801 or PSF113_2802

11. vanillin:NAD oxidoreductase (MNXR5336_i), EC 1.2.1.67
   H2O + vanillin + NAD(+) <=> 2 H(+) + NADH(2-) + vanillate  (intracellular)
   Genes: MetaCyc_GJXA_2680_MONOMER

12. R07668 (MNXR60471_i), EC 2.1.1.-
   H(+) + cob(I)alamin + vanillate <=> 3,4-dihydroxybenzoate + Methylcobalamin  (intracellular)
   Genes: PSF113_2571 or PSF113_2801 or PSF113_2802

13. RXN-2.c (MNXR22490_i), EC 2.1.1.-
   3,4-dihydroxybenzoate + 5-methyltetrahydrofolate(2-) <=> (6S)-5,6,7,8-tetrahydrofolate + vanillate  (intracellular)
   Genes: PSF113_2571 or PSF113_2801 or PSF113_2802 or MetaCyc_GJXA_2822_MONOMER or MetaCyc_GJXA_3565_MONOMER

14. benzoate:CoA ligase (AMP-forming) (MNXR9744_i), EC 6.2.1.25
   diphosphate(3-) + AMP + benzoyl-CoA <=> CoA + benzoate + ATP  (intracellular)

15. benzoylformate carboxy-lyase (benzaldehyde-forming) (MNXR7078_i), EC 4.1.1.7
   H(+) + phenylglyoxylate <=> CO(2) + benzaldehyde  (intracellular)
   Genes: PSF113_3484 or MetaCyc_GJXA_3507_MONOMER

16. 4-Hydroxybenzoylformate carboxy-lyase (MNXR15111_i), EC 4.1.1.7
   H(+) + 4-hydroxyphenylglyoxylate <=> CO(2) + 4-hydroxybenzaldehyde  (intracellular)
   Genes: PSF113_3484 or MetaCyc_GJXA_3507_MONOMER